# Vitamin B6 metabolism - Secondary endosymbiont of Heteropsylla cubana
KEGG pathway sehc00750
Organism: Secondary endosymbiont of Heteropsylla cubana (Prokaryotes > Bacteria > Enterobacteria > unclassified aphid symbionts)
The steps and any description are KEGG's general ones. This genome's genes are matched to them by orthology.
Class: Metabolism > Metabolism of cofactors and vitamins

[Pyridoxal phosphate biosynthesis, erythrose-4P => pyridoxal-P (module M00124, partly present)]
1) D-Erythrose 4-phosphate <=> 4-Phospho-D-erythronate. Reaction R01825. No gene is listed for this step.
2) 4-Phospho-D-erythronate <=> 2-Oxo-3-hydroxy-4-phosphobutanoate. 4-Phospho-D-erythronate + NAD+ <=> 2-Oxo-3-hydroxy-4-phosphobutanoate + NADH + H+ (R04210, EC 1.1.1.290). Catalysed by erythronate-4-phosphate dehydrogenase: A35E_00422.
3) 2-Oxo-3-hydroxy-4-phosphobutanoate <=> O-Phospho-4-hydroxy-L-threonine. O-Phospho-4-hydroxy-L-threonine + 2-Oxoglutarate <=> 2-Oxo-3-hydroxy-4-phosphobutanoate + L-Glutamate (R05085, EC 2.6.1.52). Catalysed by phosphoserine aminotransferase: A35E_00351.
4) O-Phospho-4-hydroxy-L-threonine => 2-Amino-3-oxo-4-phosphonooxybutyrate. O-Phospho-4-hydroxy-L-threonine + NAD+ <=> 2-Amino-3-oxo-4-phosphonooxybutyrate + NADH + H+ (R05681, EC 1.1.1.262). Catalysed by 4-hydroxythreonine-4-phosphate dehydrogenase: A35E_00134.
5) 2-Amino-3-oxo-4-phosphonooxybutyrate => 3-Amino-2-oxopropyl phosphate. 2-Amino-3-oxo-4-phosphonooxybutyrate <=> 3-Amino-2-oxopropyl phosphate + CO2 (R07406, EC 1.1.1.262). Catalysed by 4-hydroxythreonine-4-phosphate dehydrogenase: A35E_00134.
6) 3-Amino-2-oxopropyl phosphate => Pyridoxine phosphate. 3-Amino-2-oxopropyl phosphate + 1-Deoxy-D-xylulose 5-phosphate <=> Pyridoxine phosphate + Orthophosphate + 2 H2O (R05838, EC 2.6.99.2). Catalysed by pyridoxine 5-phosphate synthase: A35E_00203.
7) Pyridoxine phosphate => Pyridoxal phosphate. Pyridoxine phosphate + Oxygen <=> Hydrogen peroxide + Pyridoxal phosphate (R00278, EC 1.4.3.5). Catalysed by pyridoxamine 5'-phosphate oxidase: A35E_00188.

[Further reactions]
  Pyridoxine <=> Pyridoxal. Pyridoxine + Oxygen <=> Pyridoxal + Hydrogen peroxide (R01711, EC 1.4.3.5). Catalysed by pyridoxamine 5'-phosphate oxidase: A35E_00188.
  Pyridoxamine phosphate => Pyridoxal phosphate. Pyridoxamine phosphate + H2O + Oxygen <=> Pyridoxal phosphate + Ammonia + Hydrogen peroxide (R00277, EC 1.4.3.5). Catalysed by pyridoxamine 5'-phosphate oxidase: A35E_00188.
  Pyridoxamine <=> Pyridoxal. Pyridoxamine + H2O + Oxygen <=> Pyridoxal + Ammonia + Hydrogen peroxide (R01710, EC 1.4.3.5). Catalysed by pyridoxamine 5'-phosphate oxidase: A35E_00188.
